A KEGG organism pathway
Organism: Sulfurospirillum diekertiae ACSTCE (Prokaryotes > Bacteria > Campylobacterota > Sulfurospirillum)
The steps and any description are KEGG's general ones. This genome's genes are matched to them by orthology.
Only part of this genome's gene assignments is listed here.

[Reactions]
- 2,4-Diamino-6-nitrotoluene <=> 2,4-Diamino-6-hydroxylaminotoluene (R08034, EC 1.2.7.4). Catalysed by anaerobic carbon-monoxide dehydrogenase iron sulfur subunit: FA592_03285; anaerobic carbon-monoxide dehydrogenase catalytic subunit: cooS (FA592_03290).

This pathway is Nitrotoluene degradation - Sulfurospirillum diekertiae ACSTCE.
KEGG pathway sult00633
Class: Metabolism > Xenobiotics biodegradation and metabolism
